A KEGG organism pathway
Organism: Streptococcus parasanguinis FW213 (Prokaryotes > Bacteria > Bacilli > Streptococcus) (part 3 of 4)
Projected from a reference pathway through KEGG orthologs, so not all of it need apply to this organism.

Further reactions
- Anthraniloyl-CoA <=> 2-Methylquinolin-4-ol. Anthraniloyl-CoA + 2 Malonyl-CoA <=> 2-Methylquinolin-4-ol + 3 CO2 + 3 CoA (R12049, EC 2.3.1.-). Catalysed by acyl carrier protein: Spaf_0028, acpP (Spaf_0154).
- Indoleglycerol phosphate <=> Indole. Indoleglycerol phosphate <=> Indole + D-Glyceraldehyde 3-phosphate (R02340, EC 4.2.1.20). Catalysed by tryptophan synthase alpha chain: trpA; tryptophan synthase beta chain: trpB, trpB2.
- 5,10-Methylenetetrahydrofolate <=> 5-Methyltetrahydrofolate. 5-Methyltetrahydrofolate + NAD+ <=> 5,10-Methylenetetrahydrofolate + NADH + H+ (R07168, EC 1.5.1.54). Catalysed by methylenetetrahydrofolate reductase (NADH): metF (Spaf_1725).
- Thiamin monophosphate <=> Thiamine. Thiamin monophosphate + H2O <=> Thiamine + Orthophosphate (R02135, EC 3.1.3.100). Catalysed by ribosome biogenesis GTPase / thiamine phosphate phosphatase: rsgA (Spaf_1909).
- Thiamine <=> Thiamin diphosphate. ATP + Thiamine <=> AMP + Thiamin diphosphate (R00619, EC 2.7.6.2). Catalysed by thiamine pyrophosphokinase: Spaf_1907.
- L-Threonine <=> 2-Oxobutanoate. L-Threonine <=> 2-Oxobutanoate + Ammonia (R00996, EC 4.3.1.19). Catalysed by threonine dehydratase: ilvA (Spaf_0512).
- (Gal)1 (GlcNAc)2 (S)1 <=> (Gal)1 (GlcNAc)1 (S)1. G13074 + H2O <=> G01391 + N-Acetyl-D-glucosamine (R07809, EC 3.2.1.52). Catalysed by hexosaminidase: Spaf_0259, nagZ2 (Spaf_0471).
- (Gal)1 (GlcNAc)2 (S)2 <=> (Gal)1 (GlcNAc)1 (S)1. G13073 + H2O <=> G01391 + N-Acetyl-D-glucosamine 6-sulfate (R07810, EC 3.2.1.52). Catalysed by hexosaminidase: Spaf_0259, nagZ2.
- Ammonia <=> L-Glutamine. ATP + L-Glutamate + Ammonia <=> ADP + Orthophosphate + L-Glutamine (R00253, EC 6.3.1.2). Catalysed by glutamine synthetase: glnA (Spaf_1891).
- O-Phospho-L-homoserine <=> L-Threonine. O-Phospho-L-homoserine + H2O <=> L-Threonine + Orthophosphate (R01466, EC 4.2.3.1). Catalysed by threonine synthase: thrC (Spaf_0100).
- L-Serine <=> Pyruvate. L-Serine <=> Pyruvate + Ammonia (R00220, EC 4.3.1.17, 4.3.1.19). Catalysed by L-serine dehydratase: sdaAB (Spaf_2088), sdaAA (Spaf_2089); threonine dehydratase: ilvA.
- Decaprenol phosphate + UDP-N-acetyl-D-glucosamine <=> GlcNAc-pyrophosphoryldecaprenol. UDP-N-acetyl-D-glucosamine + Decaprenol phosphate <=> UMP + GlcNAc-pyrophosphoryldecaprenol (R12075, EC 2.7.8.35). Catalysed by UDP-GlcNAc:undecaprenyl-phosphate/decaprenyl-phosphate GlcNAc-1-phosphate transferase: Spaf_0522.
- S-Adenosyl-L-methionine <=> S-Adenosyl-L-homocysteine. S-Adenosyl-L-methionine + DNA cytosine <=> S-Adenosyl-L-homocysteine + 5-Methylcytosine in DNA (R04858, EC 2.1.1.37). Catalysed by DNA (cytosine-5)-methyltransferase 1: Spaf_1137, Spaf_1188.
- 1D-myo-Inositol 3-phosphate <=> myo-Inositol. 1D-myo-Inositol 3-phosphate + H2O <=> myo-Inositol + Orthophosphate (R01187, EC 3.1.3.25). Catalysed by myo-inositol-1(or 4)-monophosphatase: suhB (Spaf_0798).
- Dihydrolipoylprotein <=> Lipoylprotein. Dihydrolipoylprotein + NAD+ <=> Lipoylprotein + NADH + H+ (R03815, EC 1.8.1.4). Catalysed by dihydrolipoyl dehydrogenase: pdhD.
- 1-Acyl-sn-glycerol 3-phosphate <=> Phosphatidate. Phosphatidate + CoA <=> 1-Acyl-sn-glycerol 3-phosphate + Acyl-CoA (R02241, EC 2.3.1.51). Catalysed by 1-acyl-sn-glycerol-3-phosphate acyltransferase: plsC (Spaf_0703).
- (S)-1-Pyrroline-5-carboxylate <=> L-Proline. L-Proline + NAD+ <=> (S)-1-Pyrroline-5-carboxylate + NADH + H+ (R01248, EC 1.5.1.2). Catalysed by pyrroline-5-carboxylate reductase: proC.
- O-Phospho-L-serine <=> L-Serine. O-Phospho-L-serine + H2O <=> L-Serine + Orthophosphate (R00582, EC 3.1.3.3). Catalysed by phosphoserine phosphatase: serB (Spaf_1418).
- Prephenate <=> 3-(4-Hydroxyphenyl)pyruvate. Prephenate + NAD+ <=> 3-(4-Hydroxyphenyl)pyruvate + CO2 + NADH + H+ (R01728, EC 1.3.1.12). Catalysed by prephenate dehydrogenase: Spaf_0863.
- alpha-D-Glucose 6-phosphate <=> D-Glucose 1-phosphate. D-Glucose 1-phosphate <=> alpha-D-Glucose 6-phosphate (R00959, EC 5.4.2.2). Catalysed by phosphoglucomutase: manB.
- Phosphatidate <=> CDP-diacylglycerol. CTP + Phosphatidate <=> Diphosphate + CDP-diacylglycerol (R01799, EC 2.7.7.41). Catalysed by phosphatidate cytidylyltransferase: cdsA (Spaf_0392).
- L-Arogenate <=> L-Phenylalanine. L-Arogenate <=> L-Phenylalanine + H2O + CO2 (R00691, EC 4.2.1.51). Catalysed by prephenate dehydratase: pheA.
- UDP-N-acetyl-alpha-D-glucosamine <=> UDP-N-acetyl-D-mannosamine (R00420, EC 5.1.3.14). Catalysed by UDP-N-acetylglucosamine 2-epimerase (non-hydrolysing): Spaf_0279, cpsFK (Spaf_2005).
- D-Ribose 5-phosphate <=> 5-Phospho-alpha-D-ribose 1-diphosphate. ATP + D-Ribose 5-phosphate <=> AMP + 5-Phospho-alpha-D-ribose 1-diphosphate (R01049, EC 2.7.6.1). Catalysed by ribose-phosphate pyrophosphokinase: Spaf_0020, prsA2 (Spaf_0986).
- 2-Oxoadipate <=> Glutaryl-CoA. 2-Oxoadipate + CoA + NAD+ <=> Glutaryl-CoA + CO2 + NADH + H+ (R01933, EC 1.2.1.-). Catalysed by dihydrolipoyl dehydrogenase: pdhD.
- Malonyl-[acyl-carrier protein] + Hexadecanoyl-[acp] <=> 3-Oxostearoyl-[acp]. Hexadecanoyl-[acp] + Malonyl-[acyl-carrier protein] <=> 3-Oxostearoyl-[acp] + Acyl-carrier protein + CO2 (R07762, EC 2.3.1.179). Catalysed by 3-oxoacyl-[acyl-carrier-protein] synthase II: fabF.
- 3-Oxostearoyl-[acp] <=> (3R)-3-Hydroxyoctadecanoyl-[acyl-carrier protein]. 3-Oxostearoyl-[acp] + NADPH + H+ <=> (3R)-3-Hydroxyoctadecanoyl-[acyl-carrier protein] + NADP+ (R07763, EC 1.1.1.100). Catalysed by 3-oxoacyl-[acyl-carrier protein] reductase: fabG, fabG2.
- (3R)-3-Hydroxyoctadecanoyl-[acyl-carrier protein] <=> (2E)-Octadecenoyl-[acp]. (3R)-3-Hydroxyoctadecanoyl-[acyl-carrier protein] <=> (2E)-Octadecenoyl-[acp] + H2O (R07764, EC 2.3.1.-, 4.2.1.-). Catalysed by 3-hydroxyacyl-[acyl-carrier-protein] dehydratase: fabZ.
- (2E)-Octadecenoyl-[acp] <=> Octadecanoyl-[acyl-carrier protein]. (2E)-Octadecenoyl-[acp] + NADH + H+ <=> Octadecanoyl-[acyl-carrier protein] + NAD+ (R07765, EC 1.3.1.9). Catalysed by enoyl-[acyl-carrier protein] reductase II: fabK.
- Octanoic acid <=> [Lipoyl-carrier protein E2]-N6-octanoyl-L-lysine. ATP + Octanoic acid + Lipoyl-carrier protein E2 <=> [Lipoyl-carrier protein E2]-N6-octanoyl-L-lysine + AMP + Diphosphate (R12429, EC 6.3.1.20). Catalysed by lipoate---protein ligase: lplA (Spaf_1059).
- Retinol <=> Retinal. Retinol + NAD+ <=> Retinal + NADH + H+ (R02124, EC 1.1.1.1). Catalysed by alcohol dehydrogenase, propanol-preferring: adhA (Spaf_0170).
- CoA <=> Acyl-carrier protein. CoA + Apo-[acyl-carrier protein] <=> Adenosine 3',5'-bisphosphate + Acyl-carrier protein (R01625, EC 2.7.8.7). Catalysed by holo-[acyl-carrier protein] synthase: acpS (Spaf_1667).
- Propanoyl-CoA <=> Propanoyl phosphate. Propanoyl-CoA + Orthophosphate <=> Propanoyl phosphate + CoA (R00921, EC 2.3.1.8). Catalysed by phosphate acetyltransferase: Spaf_0992.
- L-Glutamate <=> L-Glutamine. L-Glutamine + H2O <=> L-Glutamate + Ammonia (R00256, EC 6.3.5.5). Catalysed by carbamoyl-phosphate synthase large subunit: carB; carbamoyl-phosphate synthase small subunit: carA.
- L-Glutamate <=> D-Glutamate (R00260, EC 5.1.1.3). Catalysed by glutamate racemase: murI (Spaf_1592).
- Pyridoxine <=> Pyridoxine phosphate. ATP + Pyridoxine <=> ADP + Pyridoxine phosphate (R01909, EC 2.7.1.35). Catalysed by pyridoxine kinase: thiD (Spaf_0473).
- Ammonia <=> Carbamoyl phosphate. ATP + Ammonia + HCO3- <=> ADP + Carbamoyl phosphate + H2O (R00150, EC 2.7.2.2). Catalysed by carbamate kinase: arcC (Spaf_0715).
- Pyruvate <=> Acetyl phosphate. Pyruvate + Orthophosphate + Oxygen <=> Acetyl phosphate + Hydrogen peroxide + CO2 (R00207, EC 1.2.3.3). Catalysed by pyruvate oxidase: poxL (Spaf_1788).
- Acetyl phosphate <=> Acetate. Acetyl phosphate + H2O <=> Acetate + Orthophosphate (R00317, EC 3.6.1.7). Catalysed by acylphosphatase: acyP (Spaf_1599).
- Pyruvate <=> Acetyl-CoA. Pyruvate + CoA + NAD+ <=> Acetyl-CoA + CO2 + NADH + H+ (R00209, EC 1.2.1.104). Catalysed by pyruvate dehydrogenase E1 component subunit alpha: pdhA (Spaf_1063); pyruvate dehydrogenase E1 component subunit beta: pdhB (Spaf_1062); dihydrolipoyl dehydrogenase: pdhD; pyruvate dehydrogenase E2 component (dihydrolipoyllysine-residue acetyltransferase): pdhC (Spaf_1061).
- Pyruvate <=> Acetyl-CoA. Acetyl-CoA + Formate <=> CoA + Pyruvate (R00212, EC 2.3.1.54). Catalysed by formate C-acetyltransferase: pflD2 (Spaf_1817).
- Pyruvate <=> (S)-Lactate. (S)-Lactate + NAD+ <=> Pyruvate + NADH + H+ (R00703, EC 1.1.1.27). Catalysed by L-lactate dehydrogenase: Spaf_0644, ldh (Spaf_0976).
- Pyruvate <=> L-Cysteine. L-Cysteine + H2O <=> Hydrogen sulfide + Pyruvate + Ammonia (R00782, EC 4.4.1.13). Catalysed by cysteine-S-conjugate beta-lyase: patB.
- L-Cystine <=> Thiocysteine. L-Cystine + H2O <=> Pyruvate + Ammonia + Thiocysteine (R02408, EC 4.4.1.13). Catalysed by cysteine-S-conjugate beta-lyase: patB.
- D-Alanine <=> D-Alanyl-D-alanine. ATP + 2 D-Alanine <=> ADP + Orthophosphate + D-Alanyl-D-alanine (R01150, EC 6.3.2.4). Catalysed by D-alanine-D-alanine ligase: ddlA (Spaf_0686).
- D-Alanine <=> O-D-Alanyl-poly(ribitol phosphate). ATP + D-Alanine + Poly(ribitol phosphate) <=> AMP + Diphosphate + O-D-Alanyl-poly(ribitol phosphate) (R02718, EC 6.1.1.13). Catalysed by D-alanine--poly(phosphoribitol) ligase subunit 1: dltC2 (Spaf_2065); D-alanine--poly(phosphoribitol) ligase subunit 2: dltC (Spaf_2063).
- L-Cysteine + [Enzyme]-cysteine <=> [Enzyme]-S-sulfanylcysteine. [Enzyme]-cysteine + L-Cysteine <=> [Enzyme]-S-sulfanylcysteine + L-Alanine (R07460, EC 2.8.1.7). Catalysed by cysteine desulfurase: iscS (Spaf_0985), iscS2 (Spaf_1271).
- Phosphoenolpyruvate <=> Pyruvate. Nucleoside triphosphate + Pyruvate <=> NDP + Phosphoenolpyruvate (R02320, EC 2.7.1.40). Catalysed by pyruvate kinase: Spaf_0783.
- 2-Oxoglutarate <=> Succinyl-CoA. 2-Oxoglutarate + CoA + NAD+ <=> Succinyl-CoA + CO2 + NADH + H+ (R08549, EC 1.2.1.105). Catalysed by dihydrolipoyl dehydrogenase: pdhD.
- Isoquercitrin <=> Rutin. Rutin + H2O <=> Isoquercitrin + beta-L-Rhamnose (R13063, EC 3.2.1.40). Catalysed by alpha-L-rhamnosidase: Spaf_1778.
- GTP <=> Guanosine 3'-diphosphate 5'-triphosphate. ATP + GTP <=> AMP + Guanosine 3'-diphosphate 5'-triphosphate (R00429, EC 2.7.6.5). Catalysed by GTP diphosphokinase / guanosine-3',5'-bis(diphosphate) 3'-diphosphatase: relA (Spaf_0342); GTP pyrophosphokinase: Spaf_0989.
- Guanosine 3',5'-bis(diphosphate) <=> GDP. Guanosine 3',5'-bis(diphosphate) + H2O <=> GDP + Diphosphate (R00336, EC 3.1.7.2). Catalysed by GTP diphosphokinase / guanosine-3',5'-bis(diphosphate) 3'-diphosphatase: relA.
- GDP <=> GTP. GTP + Pyruvate <=> GDP + Phosphoenolpyruvate (R00430, EC 2.7.1.40). Catalysed by pyruvate kinase: Spaf_0783.
- Guanine <=> GMP. GMP + Diphosphate <=> Guanine + 5-Phospho-alpha-D-ribose 1-diphosphate (R01229, EC 2.4.2.22, 2.4.2.8). Catalysed by hypoxanthine phosphoribosyltransferase: Spaf_0012; xanthine phosphoribosyltransferase: Spaf_1024.
- Xanthine <=> Xanthosine 5'-phosphate. Xanthosine 5'-phosphate + Diphosphate <=> Xanthine + 5-Phospho-alpha-D-ribose 1-diphosphate (R02142, EC 2.4.2.22, 2.4.2.8). Catalysed by hypoxanthine phosphoribosyltransferase: Spaf_0012; xanthine phosphoribosyltransferase: Spaf_1024.
- Xanthosine 5'-phosphate <=> Xanthosine. Xanthosine 5'-phosphate + H2O <=> Xanthosine + Orthophosphate (R02719, EC 3.1.3.5). Catalysed by 5'-nucleotidase: Spaf_1712.
- Xanthosine <=> Xanthine. Xanthosine + Orthophosphate <=> Xanthine + alpha-D-Ribose 1-phosphate (R02297, EC 2.4.2.1). Catalysed by purine-nucleoside phosphorylase: punA; purine-nucleoside phosphorylase: deoD.
- dGTP <=> dGMP. dGTP + H2O <=> dGMP + Diphosphate (R01855, EC 3.6.1.-). Catalysed by XTP/dITP diphosphohydrolase: Spaf_1591.
- Deoxyguanosine <=> dGMP. dGMP + H2O <=> Deoxyguanosine + Orthophosphate (R01968, EC 3.1.3.5). Catalysed by 5'-nucleotidase: Spaf_1712.
- Deoxyguanosine <=> Guanine. Deoxyguanosine + Orthophosphate <=> Guanine + 2-Deoxy-D-ribose 1-phosphate (R01969, EC 2.4.2.1). Catalysed by purine-nucleoside phosphorylase: punA; purine-nucleoside phosphorylase: deoD.
- GTP <=> dGTP. GTP + Formate <=> dGTP + CO2 + H2O (R11633, EC 1.1.98.6). Catalysed by ribonucleoside-triphosphate reductase (formate): nrdD (Spaf_2020).
- Dihydrofolate <=> Folate. Dihydrofolate + NAD+ <=> Folate + NADH + H+ (R02235, EC 1.5.1.3). Catalysed by dihydrofolate reductase: folA.
- Folate <=> Tetrahydrofolate. Tetrahydrofolate + 2 NAD+ <=> Folate + 2 NADH + 2 H+ (R00937, EC 1.5.1.3). Catalysed by dihydrofolate reductase: folA.
- Tetrahydrofolate <=> Folinic acid. Folinic acid + L-Glutamate <=> Tetrahydrofolate + N-Formyl-L-glutamate (R03189, EC 2.1.2.5). Catalysed by glutamate formiminotransferase / 5-formyltetrahydrofolate cyclo-ligase: Spaf_1717.
- Folinic acid <=> 5,10-Methenyltetrahydrofolate. ATP + Folinic acid + H+ <=> ADP + Orthophosphate + 5,10-Methenyltetrahydrofolate (R02301, EC 6.3.3.2). Catalysed by glutamate formiminotransferase / 5-formyltetrahydrofolate cyclo-ligase: Spaf_1717; 5-formyltetrahydrofolate cyclo-ligase: Spaf_1957.
- Tetrahydrofolate <=> 10-Formyltetrahydrofolate. L-Methionyl-tRNA + 10-Formyltetrahydrofolate <=> Tetrahydrofolate + N-Formylmethionyl-tRNA (R03940, EC 2.1.2.9). Catalysed by methionyl-tRNA formyltransferase: Spaf_0226.
- Tetrahydrofolate <=> 5,10-Methenyltetrahydrofolate. 5'-Phosphoribosylglycinamide + 5,10-Methenyltetrahydrofolate + H2O <=> 5'-Phosphoribosyl-N-formylglycinamide + Tetrahydrofolate (R04326, EC 2.1.2.2). Catalysed by phosphoribosylglycinamide formyltransferase 1: purN.
- Folate <=> Tetrahydrofolate. Tetrahydrofolate + 2 NADP+ <=> Folate + 2 NADPH + 2 H+ (R00940, EC 1.5.1.3). Catalysed by dihydrofolate reductase: folA.
- Dihydrofolate <=> Folate. Dihydrofolate + NADP+ <=> Folate + NADPH + H+ (R02236, EC 1.5.1.3). Catalysed by dihydrofolate reductase: folA.
- Adenosine <=> Adenine. Adenosine + Orthophosphate <=> Adenine + alpha-D-Ribose 1-phosphate (R01561, EC 2.4.2.1). Catalysed by purine-nucleoside phosphorylase: punA; purine-nucleoside phosphorylase: deoD.
- AMP <=> Adenine. AMP + Diphosphate <=> Adenine + 5-Phospho-alpha-D-ribose 1-diphosphate (R00190, EC 2.4.2.7). Catalysed by adenine phosphoribosyltransferase: Spaf_1362.
- dATP <=> dADP. dATP + Pyruvate <=> dADP + Phosphoenolpyruvate (R01138, EC 2.7.1.40). Catalysed by pyruvate kinase: Spaf_0783.
- dADP <=> dAMP. ATP + dAMP <=> ADP + dADP (R01547, EC 2.7.4.3). Catalysed by adenylate kinase: Spaf_0141.
- dAMP <=> Deoxyadenosine. dAMP + H2O <=> Deoxyadenosine + Orthophosphate (R02088, EC 3.1.3.5). Catalysed by 5'-nucleotidase: Spaf_1712.
- Deoxyadenosine <=> Deoxyinosine. Deoxyadenosine + H2O <=> Deoxyinosine + Ammonia (R02556, EC 3.5.4.4). Catalysed by adenosine deaminase: Spaf_1358.
- Deoxyadenosine <=> Adenine. Deoxyadenosine + Orthophosphate <=> Adenine + 2-Deoxy-D-ribose 1-phosphate (R02557, EC 2.4.2.1). Catalysed by purine-nucleoside phosphorylase: punA; purine-nucleoside phosphorylase: deoD.
- ATP <=> dATP. ATP + Formate <=> dATP + CO2 + H2O (R11634, EC 1.1.98.6). Catalysed by ribonucleoside-triphosphate reductase (formate): nrdD.
- L-Methionine <=> L-Methionine S-oxide. L-Methionine + Thioredoxin disulfide + H2O <=> L-Methionine S-oxide + Thioredoxin (R02025, EC 1.8.4.14). Catalysed by L-methionine (R)-S-oxide reductase: Spaf_1340.
- 1-(5'-Phosphoribosyl)-5-amino-4-imidazolecarboxamide <=> 5-Amino-4-imidazolecarboxyamide. 1-(5'-Phosphoribosyl)-5-amino-4-imidazolecarboxamide + Diphosphate <=> 5-Amino-4-imidazolecarboxyamide + 5-Phospho-alpha-D-ribose 1-diphosphate (R04378, EC 2.4.2.7). Catalysed by adenine phosphoribosyltransferase: Spaf_1362.
- Hypoxanthine <=> Deoxyinosine. Deoxyinosine + Orthophosphate <=> Hypoxanthine + 2-Deoxy-D-ribose 1-phosphate (R02748, EC 2.4.2.1). Catalysed by purine-nucleoside phosphorylase: punA; purine-nucleoside phosphorylase: deoD.
- IMP <=> Hypoxanthine. IMP + Diphosphate <=> Hypoxanthine + 5-Phospho-alpha-D-ribose 1-diphosphate (R01132, EC 2.4.2.8). Catalysed by hypoxanthine phosphoribosyltransferase: Spaf_0012.
- IMP <=> GMP. IMP + Ammonia + NADP+ <=> GMP + NADPH + H+ (R01134, EC 1.7.1.7). Catalysed by GMP reductase: guaC (Spaf_1023).
- Dimethylallyl diphosphate <=> tRNA containing 6-isopentenyladenosine. Dimethylallyl diphosphate + tRNA adenine <=> Diphosphate + tRNA containing 6-isopentenyladenosine (R01122, EC 2.5.1.75). Catalysed by tRNA dimethylallyltransferase: miaA (Spaf_1373).
- 3-Methyl-2-oxobutanoic acid <=> L-Valine. L-Valine + Pyruvate <=> 3-Methyl-2-oxobutanoic acid + L-Alanine (R01215, EC 2.6.1.66). Catalysed by alanine-synthesizing transaminase: Spaf_1661.
- 2-Oxobutanoate <=> Propanoyl-CoA. 2-Oxobutanoate + CoA <=> Propanoyl-CoA + Formate (R06987, EC 2.3.1.54). Catalysed by formate C-acetyltransferase: pflD2.
- D-Fructose <=> D-Fructose 6-phosphate. ATP + D-Fructose <=> ADP + D-Fructose 6-phosphate (R00760, EC 2.7.1.4). Catalysed by fructokinase: scrK (Spaf_1681).
- D-Fructose 1-phosphate <=> Glycerone phosphate. D-Fructose 1-phosphate <=> Glycerone phosphate + D-Glyceraldehyde (R02568, EC 4.1.2.13). Catalysed by fructose-bisphosphate aldolase, class II: fbaA.
- D-Fructose 1-phosphate <=> D-Fructose 1,6-bisphosphate. ATP + D-Fructose 1-phosphate <=> ADP + D-Fructose 1,6-bisphosphate (R13203, EC 2.7.1.56). Catalysed by 1-phosphofructokinase: fruK (Spaf_1160).
- D-Mannose <=> D-Mannose 6-phosphate. Protein N(pi)-phospho-L-histidine + D-Mannose <=> Protein histidine + D-Mannose 6-phosphate (R02630, EC 2.7.1.191). Catalysed by mannose PTS system EIIA component: Spaf_0050; mannose PTS system EIIAB component: manL (Spaf_0169); mannose PTS system EIIC component: Spaf_0047, manM (Spaf_0168), Spaf_0311; mannose PTS system EIID component: Spaf_0048, manN (Spaf_0167).
- D-Fructose <=> D-Fructose 1-phosphate. Protein N(pi)-phospho-L-histidine + D-Fructose <=> Protein histidine + D-Fructose 1-phosphate (R03232, EC 2.7.1.202). Catalysed by fructose PTS system EIIBC or EIIC component: fruA (Spaf_1158).
- alpha-D-Glucose <=> beta-D-Glucose (R01602, EC 5.1.3.3). Catalysed by aldose 1-epimerase: galM.
- beta-D-Glucose <=> beta-D-Glucose 6-phosphate. ATP + beta-D-Glucose <=> ADP + beta-D-Glucose 6-phosphate (R01600, EC 2.7.1.2). Catalysed by glucokinase: Spaf_1149.
- alpha-D-Glucose <=> Dextrin. Dextrin + H2O <=> D-Glucose + Dextrin (R01791, EC 3.2.1.10). Catalysed by oligo-1,6-glucosidase: Spaf_0439.
- CMP <=> Cytidine. CMP + H2O <=> Cytidine + Orthophosphate (R00511, EC 3.1.3.5, 3.1.3.-). Catalysed by 5'-nucleotidase: Spaf_1712; pyrimidine 5'-nucleotidase: Spaf_1168.
- Cytidine <=> Uridine. Cytidine + H2O <=> Uridine + Ammonia (R01878, EC 3.5.4.5). Catalysed by cytidine deaminase: Spaf_1220.
- Cytidine <=> Cytosine. Cytidine + Orthophosphate <=> Cytosine + alpha-D-Ribose 1-phosphate (R02296, EC 2.4.2.2). Catalysed by pyrimidine-nucleoside phosphorylase: Spaf_1222.
- CMP <=> Cytidine. ATP + Cytidine <=> ADP + CMP (R00513, EC 2.7.1.48). Catalysed by uridine kinase: Spaf_1343.
- CMP <=> Cytidine. UTP + Cytidine <=> UDP + CMP (R00516). Catalysed by uridine kinase: Spaf_1343.
- CMP <=> Cytidine. GTP + Cytidine <=> GDP + CMP (R00517, EC 2.7.1.48). Catalysed by uridine kinase: Spaf_1343.
- CMP <=> Cytidine. dATP + Cytidine <=> dADP + CMP (R01548). Catalysed by uridine kinase: Spaf_1343.
- CMP <=> Cytidine. dGTP + Cytidine <=> dGDP + CMP (R02091). Catalysed by uridine kinase: Spaf_1343.
- CMP <=> Cytidine. dCTP + Cytidine <=> dCDP + CMP (R02371). Catalysed by uridine kinase: Spaf_1343.
- CMP <=> Cytidine. dUTP + Cytidine <=> dUDP + CMP (R02372). Catalysed by uridine kinase: Spaf_1343.
- CDP <=> CMP. ATP + CMP <=> ADP + CDP (R00512, EC 2.7.4.25). Catalysed by CMP/dCMP kinase: Spaf_0838.
- dUDP <=> dUMP. ATP + dUMP <=> ADP + dUDP (R02098, EC 2.7.4.9). Catalysed by dTMP kinase: Spaf_1536.
- dUMP <=> dCMP. dCMP + H2O <=> dUMP + Ammonia (R01663, EC 3.5.4.12). Catalysed by dCMP deaminase: comEB (Spaf_0842).
- dUTP <=> UTP. UTP + Formate <=> dUTP + CO2 + H2O (R11635, EC 1.1.98.6). Catalysed by ribonucleoside-triphosphate reductase (formate): nrdD.
- CTP <=> dCTP. CTP + Formate <=> dCTP + CO2 + H2O (R11636, EC 1.1.98.6). Catalysed by ribonucleoside-triphosphate reductase (formate): nrdD.
- L-Serine <=> Dehydroalanine. L-Serine <=> Dehydroalanine + H2O (R00590, EC 4.3.1.17). Catalysed by L-serine dehydratase: sdaAB, sdaAA.
- L-Serine <=> 5,10-Methylenetetrahydromethanopterin. L-Serine + 5,6,7,8-Tetrahydromethanopterin <=> 5,10-Methylenetetrahydromethanopterin + Glycine + H2O (R09099, EC 2.1.2.1). Catalysed by glycine hydroxymethyltransferase: glyA.
- Chitobiose <=> N-Acetyl-D-glucosamine. Chitobiose + H2O <=> 2 N-Acetyl-D-glucosamine (R00022, EC 3.2.1.52). Catalysed by beta-N-acetylhexosaminidase: nagZ3 (Spaf_1316), Spaf_1777; hexosaminidase: Spaf_0259, nagZ2.
- Uroporphyrinogen I <=> Coproporphyrinogen I. Uroporphyrinogen I <=> Coproporphyrinogen I + 4 CO2 (R04972, EC 4.1.1.37). Catalysed by uroporphyrinogen decarboxylase: Spaf_0375.
- Hydroxyproline <=> L-1-Pyrroline-3-hydroxy-5-carboxylate. Hydroxyproline + NAD+ <=> L-1-Pyrroline-3-hydroxy-5-carboxylate + NADH + H+ (R03291, EC 1.5.1.2). Catalysed by pyrroline-5-carboxylate reductase: proC.
- Hydroxyproline <=> L-1-Pyrroline-3-hydroxy-5-carboxylate. Hydroxyproline + NADP+ <=> L-1-Pyrroline-3-hydroxy-5-carboxylate + NADPH + H+ (R03293, EC 1.5.1.2). Catalysed by pyrroline-5-carboxylate reductase: proC.
- alpha-D-Ribose 1-phosphate <=> D-Ribose 5-phosphate (R01057, EC 5.4.2.2, 5.4.2.7). Catalysed by phosphoglucomutase: manB; phosphopentomutase: deoB (Spaf_0939).
- UMP <=> Uridine. UMP + H2O <=> Uridine + Orthophosphate (R00963, EC 3.1.3.5, 3.1.3.-). Catalysed by 5'-nucleotidase: Spaf_1712; pyrimidine 5'-nucleotidase: Spaf_1168.
- UMP <=> Uracil. UMP + Diphosphate <=> Uracil + 5-Phospho-alpha-D-ribose 1-diphosphate (R00966, EC 2.4.2.9). Catalysed by uracil phosphoribosyltransferase: Spaf_1546; pyrimidine operon attenuation protein / uracil phosphoribosyltransferase: pyrR (Spaf_1180).
- UMP <=> Uridine. UTP + Uridine <=> UDP + UMP (R00967). Catalysed by uridine kinase: Spaf_1343.
- UMP <=> Uridine. GTP + Uridine <=> GDP + UMP (R00968, EC 2.7.1.48). Catalysed by uridine kinase: Spaf_1343.
- UMP <=> Uridine. ITP + Uridine <=> IDP + UMP (R00970). Catalysed by uridine kinase: Spaf_1343.
- UMP <=> Uridine. dGTP + Uridine <=> dGDP + UMP (R01880). Catalysed by uridine kinase: Spaf_1343.
- UMP <=> Uridine. dTTP + Uridine <=> dTDP + UMP (R02097). Catalysed by uridine kinase: Spaf_1343.
- UMP <=> Uridine. dCTP + Uridine <=> dCDP + UMP (R02327). Catalysed by uridine kinase: Spaf_1343.
- UMP <=> Uridine. dUTP + Uridine <=> dUDP + UMP (R02332). Catalysed by uridine kinase: Spaf_1343.
- Thiamin diphosphate <=> Thiamin monophosphate. Thiamin diphosphate + H2O <=> Thiamin monophosphate + Orthophosphate (R00615, EC 3.6.1.-). Catalysed by ribosome biogenesis GTPase / thiamine phosphate phosphatase: rsgA.
- Thiamin diphosphate <=> Thiamin triphosphate. Thiamin diphosphate + ADP <=> Thiamin triphosphate + AMP (R11319, EC 2.7.4.3). Catalysed by adenylate kinase: Spaf_0141.
- Inositol 1-phosphate <=> myo-Inositol. Inositol 1-phosphate + H2O <=> myo-Inositol + Orthophosphate (R01185, EC 3.1.3.25). Catalysed by myo-inositol-1(or 4)-monophosphatase: suhB.
- Menaquinone <=> Menaquinol. Menaquinone + H+ + NADH <=> Menaquinol + NAD+ (R02964, EC 1.6.5.2). Catalysed by NAD(P)H dehydrogenase (quinone): Spaf_0267, Spaf_1190; NAD(P)H dehydrogenase (quinone): Spaf_0367.
- UDP-N-acetylmuramoyl-L-alanyl-gamma-D-glutamyl-meso-2,6-diaminopimelate <=> UDP-N-acetylmuramoyl-L-alanyl-D-glutamyl-6-carboxy-L-lysyl-D-alanyl-D-alanine. ATP + UDP-N-acetylmuramoyl-L-alanyl-gamma-D-glutamyl-meso-2,6-diaminopimelate + D-Alanyl-D-alanine <=> ADP + Orthophosphate + UDP-N-acetylmuramoyl-L-alanyl-D-glutamyl-6-carboxy-L-lysyl-D-alanyl-D-alanine (R04617, EC 6.3.2.10). Catalysed by UDP-N-acetylmuramoyl-tripeptide--D-alanyl-D-alanine ligase: murF (Spaf_0687).
- UDP-N-acetylmuramoyl-L-alanyl-D-glutamyl-6-carboxy-L-lysyl-D-alanyl-D-alanine <=> Undecaprenyl-diphospho-N-acetylmuramoyl-L-alanyl-D-glutamyl-meso-2,6-diaminopimeloyl-D-alanyl-D-alanine. UDP-N-acetylmuramoyl-L-alanyl-D-glutamyl-6-carboxy-L-lysyl-D-alanyl-D-alanine + di-trans,poly-cis-Undecaprenyl phosphate <=> UMP + Undecaprenyl-diphospho-N-acetylmuramoyl-L-alanyl-D-glutamyl-meso-2,6-diaminopimeloyl-D-alanyl-D-alanine (R05630, EC 2.7.8.13). Catalysed by phospho-N-acetylmuramoyl-pentapeptide-transferase: mraY (Spaf_0203).
- Undecaprenyl-diphospho-N-acetylmuramoyl-L-alanyl-D-glutamyl-meso-2,6-diaminopimeloyl-D-alanyl-D-alanine <=> Undecaprenyl-diphospho-N-acetylmuramoyl-(N-acetylglucosamine)-L-alanyl-D-glutamyl-meso-2,6-diaminopimeloyl-D-alanyl-D-alanine. Undecaprenyl-diphospho-N-acetylmuramoyl-L-alanyl-D-glutamyl-meso-2,6-diaminopimeloyl-D-alanyl-D-alanine + UDP-N-acetyl-alpha-D-glucosamine <=> Undecaprenyl-diphospho-N-acetylmuramoyl-(N-acetylglucosamine)-L-alanyl-D-glutamyl-meso-2,6-diaminopimeloyl-D-alanyl-D-alanine + UDP (R05032, EC 2.4.1.227). Catalysed by UDP-N-acetylglucosamine--N-acetylmuramyl-(pentapeptide) pyrophosphoryl-undecaprenol N-acetylglucosamine transferase: murG (Spaf_0584).
- Sucrose <=> D-Glucose + D-Fructose. Sucrose + H2O <=> D-Fructose + D-Glucose (R00801, EC 3.2.1.10, 3.2.1.26). Catalysed by oligo-1,6-glucosidase: Spaf_0439; beta-fructofuranosidase: scrB2 (Spaf_0605), scrB (Spaf_1684).
- Sucrose <=> D-Glucose 1-phosphate. Sucrose + Orthophosphate <=> D-Fructose + D-Glucose 1-phosphate (R00803, EC 2.4.1.7). Catalysed by sucrose phosphorylase: Spaf_1317.
- alpha,alpha'-Trehalose 6-phosphate <=> D-Glucose. H2O + alpha,alpha'-Trehalose 6-phosphate <=> D-Glucose + D-Glucose 6-phosphate (R00837, EC 3.2.1.93). Catalysed by trehalose-6-phosphate hydrolase: treC (Spaf_1558).
- L-Xylulose <=> L-Xylulose 1-phosphate. ATP + L-Xylulose <=> ADP + L-Xylulose 1-phosphate (R01902, EC 2.7.1.5). Catalysed by rhamnulokinase: Spaf_1784.
- L-Xylulose 1-phosphate <=> Glycolaldehyde. L-Xylulose 1-phosphate <=> Glycerone phosphate + Glycolaldehyde (R01785, EC 4.1.2.19). Catalysed by rhamnulose-1-phosphate aldolase: rhaD (Spaf_1782).
- O-Succinyl-L-homoserine <=> 2-Oxobutanoate. O-Succinyl-L-homoserine + H2O <=> 2-Oxobutanoate + Succinate + Ammonia (R00999, EC 2.5.1.48). Catalysed by cystathionine gamma-synthase: metB.
- O-Succinyl-L-homoserine <=> L-Homocysteine. O-Succinyl-L-homoserine + Hydrogen sulfide <=> L-Homocysteine + Succinate (R01288, EC 2.5.1.48). Catalysed by cystathionine gamma-synthase: metB.
- Nicotinate D-ribonucleotide <=> Nicotinate. Nicotinate D-ribonucleotide + Diphosphate + ADP + Orthophosphate <=> Nicotinate + 5-Phospho-alpha-D-ribose 1-diphosphate + ATP + H2O + H+ (R01724, EC 6.3.4.21). Catalysed by nicotinate phosphoribosyltransferase: pncB (Spaf_0209).
- Nicotinate D-ribonucleotide <=> Nicotinate D-ribonucleoside. Nicotinate D-ribonucleotide + H2O <=> Nicotinate D-ribonucleoside + Orthophosphate (R03346, EC 3.1.3.5). Catalysed by 5'-nucleotidase: Spaf_1712.
- Nicotinate D-ribonucleoside <=> Nicotinate. Nicotinate D-ribonucleoside + Orthophosphate <=> Nicotinate + alpha-D-Ribose 1-phosphate + H+ (R02295, EC 2.4.2.1). Catalysed by purine-nucleoside phosphorylase: punA; purine-nucleoside phosphorylase: deoD.
- NAD+ <=> NADP+. ATP + NAD+ <=> ADP + NADP+ (R00104, EC 2.7.1.23). Catalysed by NAD+ kinase: Spaf_0990.
- NAD+ <=> Nicotinamide. NAD+ + Histone N6-acetyl-L-lysine + H2O <=> Nicotinamide + Histone-L-lysine + O-Acetyl-ADP-ribose + H+ (R10633, EC 2.3.1.286). Catalysed by NAD-dependent protein deacetylase/lipoamidase: Spaf_0947.
- NAD+ <=> Nicotinamide. NAD+ + Protein N6-acetyl-L-lysine + H2O <=> Nicotinamide + Protein lysine + O-Acetyl-ADP-ribose + H+ (R10634, EC 2.3.1.286). Catalysed by NAD-dependent protein deacetylase/lipoamidase: Spaf_0947.
- dGDP <=> dGTP. dGTP + Pyruvate <=> dGDP + Phosphoenolpyruvate (R01858, EC 2.7.1.40). Catalysed by pyruvate kinase: Spaf_0783.
- dGDP <=> dGMP. ATP + dGMP <=> ADP + dGDP (R02090, EC 2.7.4.8). Catalysed by guanylate kinase: Spaf_0223.
- dCDP <=> dCMP. ATP + dCMP <=> ADP + dCDP (R01665, EC 2.7.4.25). Catalysed by CMP/dCMP kinase: Spaf_0838.
- L-Alanine <=> Pyruvate. L-Alanine + NAD+ + H2O <=> Pyruvate + Ammonia + NADH + H+ (R00396, EC 1.4.1.1). Catalysed by alanine dehydrogenase: Spaf_1510.
- L-Alanine <=> D-Alanine (R00401, EC 5.1.1.1). Catalysed by alanine racemase: Spaf_1666.
- L-Citrulline <=> L-Arginine. L-Arginine + H2O <=> L-Citrulline + Ammonia (R00552, EC 3.5.3.6). Catalysed by arginine deiminase: arcA (Spaf_0712).
- Indole <=> L-Tryptophan. L-Serine + Indole <=> L-Tryptophan + H2O (R00674, EC 4.2.1.20). Catalysed by tryptophan synthase alpha chain: trpA; tryptophan synthase beta chain: trpB, trpB2.
- Pyridoxamine phosphate <=> Pyridoxamine. ATP + Pyridoxamine <=> ADP + Pyridoxamine phosphate (R02493, EC 2.7.1.35). Catalysed by pyridoxine kinase: thiD.
- O-Phospho-L-serine <=> L-Cysteine. O-Phospho-L-serine + Hydrogen sulfide <=> L-Cysteine + Orthophosphate (R07274, EC 2.5.1.47). Catalysed by cysteine synthase: cysK.
- Thymine <=> Thymidine. Thymidine + Orthophosphate <=> Thymine + 2-Deoxy-D-ribose 1-phosphate (R01570, EC 2.4.2.2). Catalysed by pyrimidine-nucleoside phosphorylase: Spaf_1222.
- Thymidine <=> dTMP. ATP + Thymidine <=> ADP + dTMP (R01567, EC 2.7.1.21). Catalysed by thymidine kinase: Spaf_1029.
- Thymidine <=> dTMP. dTMP + H2O <=> Thymidine + Orthophosphate (R01569, EC 3.1.3.5, 3.1.3.-). Catalysed by 5'-nucleotidase: Spaf_1712; pyrimidine 5'-nucleotidase: Spaf_1168.
- Biotin <=> Biotinyl-5'-AMP. ATP + Biotin <=> Diphosphate + Biotinyl-5'-AMP (R01074, EC 6.3.4.15). Catalysed by BirA family transcriptional regulator, biotin operon repressor / biotin---[acetyl-CoA-carboxylase] ligase: birA (Spaf_1324).
- Biotinyl-5'-AMP <=> Holo-[carboxylase]. Biotinyl-5'-AMP + Apo-[carboxylase] <=> AMP + Holo-[carboxylase] (R05145, EC 6.3.4.15). Catalysed by BirA family transcriptional regulator, biotin operon repressor / biotin---[acetyl-CoA-carboxylase] ligase: birA.
- HCO3- <=> CO2. HCO3- + H+ <=> CO2 + H2O (R10092, EC 4.2.1.1). Catalysed by carbonic anhydrase: cah (Spaf_1944).
- Starch <=> Dextrin. Starch <=> Dextrin + Maltose (R02112, EC 3.2.1.1, 3.2.1.133). Catalysed by alpha-amylase: amyA (Spaf_1294); cyclomaltodextrinase / maltogenic alpha-amylase / neopullulanase: Spaf_0902.
- Cyclomaltodextrin <=> Maltodextrin. Cyclomaltodextrin + H2O <=> Maltodextrin (R03122, EC 3.2.1.54). Catalysed by cyclomaltodextrinase / maltogenic alpha-amylase / neopullulanase: Spaf_0902.
- Maltodextrin <=> Maltose. Maltodextrin + H2O <=> Maltose (R11262, EC 3.2.1.1, 3.2.1.133). Catalysed by alpha-amylase: amyA; cyclomaltodextrinase / maltogenic alpha-amylase / neopullulanase: Spaf_0902.
- Maltose <=> D-Glucose. Amylose + n D-Glucose <=> n Maltose (R05196, EC 2.4.1.25). Catalysed by 4-alpha-glucanotransferase: malQ.
- Tetrahydrobiopterin <=> 7,8-Dihydrobiopterin. Tetrahydrobiopterin + NADP+ <=> 7,8-Dihydrobiopterin + NADPH + H+ (R11765, EC 1.5.1.3). Catalysed by dihydrofolate reductase: folA.

This pathway is Metabolic pathways - Streptococcus parasanguinis FW213.
KEGG pathway scf01100
